One subsystem of AGORA 1.03 Erysipelotrichaceae bacterium 5_2_54FAA, a genome-scale metabolic model of Erysipelotrichaceae bacterium 5_2_54FAA: 4 reactions and 1 gene.

1. Glycochenodeoxycholate hydrolysis by bile salt hydrolase (EC 3.5.1.24)
   glycochenodeoxycholate + H2O → chenodeoxycholate + Glycine + H+  (extracellular space)
   Genes: 552396.3.peg.470

2. Glycocholate hydrolysis by bile salt hydrolase (EC 3.5.1.24)
   glycocholate + H2O → Cholate + Glycine + H+  (extracellular space)
   Genes: 552396.3.peg.470

3. Taurochenodeoxycholate hydrolysis by bile salt hydrolase (EC 3.5.1.24, EC 3.5.1.74)
   H2O + taurochenodeoxycholate → chenodeoxycholate + H+ + Taurine  (extracellular space)
   Genes: 552396.3.peg.470

4. Taurocholate hydrolysis by bile salt hydrolase (EC 3.5.1.24)
   H2O + taurocholate → Cholate + H+ + Taurine  (extracellular space)
   Genes: 552396.3.peg.470

Subsystem: Bile acid metabolism